Transport, Inner Membrane in an organism or community that the file does not name
Subsystem of JX_bin_36_pep (JianfengLiu1/Biohydrogen_GEMs_iMeta), a genome-scale metabolic model of an organism or community that the file does not name. It holds 35 reactions and 17 genes.
The model file names no subsystems; reactions are grouped by the subsystem or pathway that their identifiers have in BiGG, VMH, KEGG or MetaCyc, so a group may be only a fragment of its pathway.

1. 1,2 diacylglycerol transport via flipping (periplasm to cytoplasm, n-C14:0)
   1,2-Diacyl-sn-glycerol (ditetradecanoyl, n-C14:0) [periplasm] -> 1,2-Diacyl-sn-glycerol (ditetradecanoyl, n-C14:0) [cytosol]

2. 2-Acyl-sn-glycero-3-phosphoethanolamine (n-C14:0) transporter via facilitated diffusion (periplasm)
   2-Acyl-sn-glycero-3-phosphoethanolamine (n-C14:0) [periplasm] -> 2-Acyl-sn-glycero-3-phosphoethanolamine (n-C14:0) [cytosol]

3. 2-Acyl-sn-glycero-3-phosphoglycerol (n-C12:0) transporter via facilitated diffusion (periplasm)
   2-Acyl-sn-glycero-3-phosphoglycerol (n-C12:0) [periplasm] -> 2-Acyl-sn-glycero-3-phosphoglycerol (n-C12:0) [cytosol]

4. 2-Acyl-sn-glycero-3-phosphoglycerol (n-C16:0) transporter via facilitated diffusion (periplasm)
   2-Acyl-sn-glycero-3-phosphoglycerol (n-C16:0) [periplasm] -> 2-Acyl-sn-glycero-3-phosphoglycerol (n-C16:0) [cytosol]

5. 2-Acyl-sn-glycero-3-phosphoglycerol (n-C16:1) transporter via facilitated diffusion (periplasm)
   2-Acyl-sn-glycero-3-phosphoglycerol (n-C16:1) [periplasm] -> 2-Acyl-sn-glycero-3-phosphoglycerol (n-C16:1) [cytosol]

6. Acetaldehyde reversible transport (periplasm)
   Acetaldehyde [periplasm] <-> Acetaldehyde [cytosol]
   Genes: none (spontaneous)

7. D-alanyl-D-alanine (DalaDala) transport via ABC system (periplasm)
   D-Alanyl-D-alanine [periplasm] + ATP [cytosol] + H2O [cytosol] -> ADP [cytosol] + D-Alanyl-D-alanine [cytosol] + H+ [cytosol] + Phosphate [cytosol]
   Genes: JX_bin_36_GM000173 or JX_bin_36_GM000488 or (JX_bin_36_GM000172 and JX_bin_36_GM000173) or (JX_bin_36_GM000488 and JX_bin_36_GM000489) or (JX_bin_36_GM000172 and JX_bin_36_GM000173 and JX_bin_36_GM000489) or (JX_bin_36_GM000173 and JX_bin_36_GM000488 and JX_bin_36_GM000489)

8. CO2 transporter via diffusion (periplasm)
   CO2 [periplasm] <-> CO2 [cytosol]
   Genes: none (spontaneous)

9. Co transport via diffusion (periplasm to cytosol)
   Carbon monoxide [periplasm] <-> Carbon monoxide [cytosol]
   Genes: none (spontaneous)

10. D-alanine transport via ABC peptide transporter
   D-Alanine [periplasm] + ATP [cytosol] + H2O [cytosol] -> ADP [cytosol] + D-Alanine [cytosol] + H+ [cytosol] + Phosphate [cytosol]
   Genes: JX_bin_36_GM001388

11. FAD transporter, periplasm
   FAD [cytosol] -> FAD [periplasm]
   Genes: JX_bin_36_GM001644

12. D-galactose transport via ABC system (periplasm), EC 3.6.3.17
   ATP [cytosol] + D-Galactose [periplasm] + H2O [cytosol] -> ADP [cytosol] + D-Galactose [cytosol] + H+ [cytosol] + Phosphate [cytosol]
   Genes: (JX_bin_36_GM000792 and JX_bin_36_GM000793 and JX_bin_36_GM000794) or (JX_bin_36_GM000792 and JX_bin_36_GM000793 and JX_bin_36_GM000795) or (JX_bin_36_GM000792 and JX_bin_36_GM000793 and JX_bin_36_GM000794 and JX_bin_36_GM000795)

13. Glycerol transport via channel (periplasm)
   Glycerol [cytosol] <-> Glycerol [periplasm]
   Genes: none (spontaneous)

14. H2O transport via diffusion (periplasm)
   H2O [periplasm] <-> H2O [cytosol]
   Genes: none (spontaneous)

15. L-leucine transport via ABC system (periplasm)
   ATP [cytosol] + H2O [cytosol] + L-Leucine [periplasm] -> ADP [cytosol] + H+ [cytosol] + L-Leucine [cytosol] + Phosphate [cytosol]
   Genes: JX_bin_36_GM001388 or JX_bin_36_GM001390 or (JX_bin_36_GM001388 and JX_bin_36_GM001389) or (JX_bin_36_GM001386 and JX_bin_36_GM001388 and JX_bin_36_GM001389)

16. Methanol reversible transport via diffusion (periplasm)
   Methanol [periplasm] <-> Methanol [cytosol]
   Genes: none (spontaneous)

17. Manganese transport in via permease (no H+)
   Manganese [cytosol] -> Manganese [periplasm]
   Genes: JX_bin_36_GM000742

18. Phosphatidate transport via ABC system (n-C14:0, periplasm)
   ATP [cytosol] + H2O [cytosol] + 1,2-ditetradecanoyl-sn-glycerol 3-phosphate [cytosol] -> ADP [cytosol] + H+ [cytosol] + 1,2-ditetradecanoyl-sn-glycerol 3-phosphate [periplasm] + Phosphate [cytosol]
   Genes: JX_bin_36_GM000153

19. Phosphatidylethanolamine transport via ABC system (n-C14:0, periplasm)
   ATP [cytosol] + H2O [cytosol] + Phosphatidylethanolamine (ditetradecanoyl, n-C14:0) [cytosol] -> ADP [cytosol] + H+ [cytosol] + Phosphatidylethanolamine (ditetradecanoyl, n-C14:0) [periplasm] + Phosphate [cytosol]
   Genes: JX_bin_36_GM000153 or JX_bin_36_GM001029

20. Phosphatidylglycerol transport via ABC system (n-C12:0, periplasm)
   ATP [cytosol] + H2O [cytosol] + Phosphatidylglycerol (didodecanoyl, n-C12:0) [cytosol] -> ADP [cytosol] + H+ [cytosol] + Phosphatidylglycerol (didodecanoyl, n-C12:0) [periplasm] + Phosphate [cytosol]
   Genes: JX_bin_36_GM000153 or JX_bin_36_GM001029

21. Phosphatidylglycerol transport via ABC system (n-C14:0, periplasm)
   ATP [cytosol] + H2O [cytosol] + Phosphatidylglycerol (ditetradecanoyl, n-C14:0) [cytosol] -> ADP [cytosol] + H+ [cytosol] + Phosphatidylglycerol (ditetradecanoyl, n-C14:0) [periplasm] + Phosphate [cytosol]
   Genes: JX_bin_36_GM000153 or JX_bin_36_GM001029

22. Phosphatidylglycerol transport via ABC system (n-C16:0, periplasm)
   ATP [cytosol] + H2O [cytosol] + Phosphatidylglycerol (dihexadecanoyl, n-C16:0) [cytosol] -> ADP [cytosol] + H+ [cytosol] + Phosphatidylglycerol (dihexadecanoyl, n-C16:0) [periplasm] + Phosphate [cytosol]
   Genes: JX_bin_36_GM000153 or JX_bin_36_GM001029

23. Phosphatidylglycerol transport via ABC system (n-C16:1, periplasm)
   ATP [cytosol] + H2O [cytosol] + Phosphatidylglycerol (dihexadec-9-enoyl, n-C16:1) [cytosol] -> ADP [cytosol] + H+ [cytosol] + Phosphatidylglycerol (dihexadec-9-enoyl, n-C16:1) [periplasm] + Phosphate [cytosol]
   Genes: JX_bin_36_GM000153 or JX_bin_36_GM001029

24. Phosphatidylglycerophosphate transport via ABC system (n-C12:0, periplasm)
   ATP [cytosol] + H2O [cytosol] + Phosphatidylglycerophosphate (didodecanoyl, n-C12:0) [cytosol] -> ADP [cytosol] + H+ [cytosol] + Phosphatidylglycerophosphate (didodecanoyl, n-C12:0) [periplasm] + Phosphate [cytosol]
   Genes: JX_bin_36_GM000153 or JX_bin_36_GM001029

25. Phosphatidylglycerophosphate transport via ABC system (n-C14:0, periplasm)
   ATP [cytosol] + H2O [cytosol] + Phosphatidylglycerophosphate (ditetradecanoyl, n-C14:0) [cytosol] -> ADP [cytosol] + H+ [cytosol] + Phosphatidylglycerophosphate (ditetradecanoyl, n-C14:0) [periplasm] + Phosphate [cytosol]
   Genes: JX_bin_36_GM000153 or JX_bin_36_GM001029

26. Phosphatidylglycerophosphate transport via ABC system (n-C16:0, periplasm)
   ATP [cytosol] + H2O [cytosol] + Phosphatidylglycerophosphate (dihexadecanoyl, n-C16:0) [cytosol] -> ADP [cytosol] + H+ [cytosol] + Phosphatidylglycerophosphate (dihexadecanoyl, n-C16:0) [periplasm] + Phosphate [cytosol]
   Genes: JX_bin_36_GM000153 or JX_bin_36_GM001029

27. Phosphatidylglycerophosphate transport via ABC system (n-C16:1, periplasm)
   ATP [cytosol] + H2O [cytosol] + Phosphatidylglycerophosphate (dihexadec-9-enoyl, n-C16:1) [cytosol] -> ADP [cytosol] + H+ [cytosol] + Phosphatidylglycerophosphate (dihexadec-9-enoyl, n-C16:1) [periplasm] + Phosphate [cytosol]
   Genes: JX_bin_36_GM000153 or JX_bin_36_GM001029

28. Phosphate transport in via three Na+ symporter (periplasm)
   3 Sodium [periplasm] + Phosphate [periplasm] -> 3 Sodium [cytosol] + Phosphate [cytosol]

29. Na+/Propionate symporter (periplasm)
   Sodium [periplasm] + Propionate (n-C3:0) [periplasm] -> Sodium [cytosol] + Propionate (n-C3:0) [cytosol]
   Genes: JX_bin_36_GM001226

30. Na+/Proline-L symporter (periplasm)
   Sodium [periplasm] + L-Proline [periplasm] -> Sodium [cytosol] + L-Proline [cytosol]
   Genes: JX_bin_36_GM001226

31. L-threonine transport via ABC system (periplasm)
   ATP [cytosol] + H2O [cytosol] + L-Threonine [periplasm] -> ADP [cytosol] + H+ [cytosol] + Phosphate [cytosol] + L-Threonine [cytosol]
   Genes: (JX_bin_36_GM001388 and JX_bin_36_GM001389) or (JX_bin_36_GM001386 and JX_bin_36_GM001388 and JX_bin_36_GM001389)

32. Glutathione export via ABC system (cytoplasm to periplasm)
   ATP [cytosol] + Reduced glutathione [cytosol] + H2O [cytosol] -> ADP [cytosol] + Reduced glutathione [periplasm] + H+ [cytosol] + Phosphate [cytosol]

33. Reduced glutathione via ABC system (periplasm)
   ATP [cytosol] + Reduced glutathione [periplasm] + H2O [cytosol] -> ADP [cytosol] + Reduced glutathione [cytosol] + H+ [cytosol] + Phosphate [cytosol]
   Genes: JX_bin_36_GM000172 and JX_bin_36_GM000173 and JX_bin_36_GM000489

34. L-valine transport via ABC system (periplasm)
   ATP [cytosol] + H2O [cytosol] + L-Valine [periplasm] -> ADP [cytosol] + H+ [cytosol] + Phosphate [cytosol] + L-Valine [cytosol]
   Genes: JX_bin_36_GM001388 or JX_bin_36_GM001390 or (JX_bin_36_GM001388 and JX_bin_36_GM001389) or (JX_bin_36_GM001386 and JX_bin_36_GM001388 and JX_bin_36_GM001389)

35. L-valine transport out via proton antiport (periplasm)
   H+ [periplasm] + L-Valine [cytosol] -> H+ [cytosol] + L-Valine [periplasm]

Genes: JX_bin_36_GM000173, JX_bin_36_GM000488, JX_bin_36_GM000172, JX_bin_36_GM000489, JX_bin_36_GM001388, JX_bin_36_GM001644, JX_bin_36_GM000792, JX_bin_36_GM000793, JX_bin_36_GM000794, JX_bin_36_GM000795, JX_bin_36_GM001390, JX_bin_36_GM001389, JX_bin_36_GM001386, JX_bin_36_GM000742, JX_bin_36_GM000153, JX_bin_36_GM001029, JX_bin_36_GM001226